One subsystem of AGORA2 Alcaligenes faecalis subsp faecalis NCIB 8687, a genome-scale metabolic model of Alcaligenes faecalis subsp faecalis NCIB 8687, version 2.01: 20 reactions and 31 genes.

- L-aspartate + ATP -> 4-Phospho-L-aspartate + ADP in the cytosol. aspartate kinase, irreversible, encoded by 1156918.4.1897.peg.
- L-Aspartate 4-semialdehyde + NADP+ + phosphate <-> 4-Phospho-L-aspartate + H+ + NADPH in the cytosol. aspartate-semialdehyde dehydrogenase (EC 1.2.1.11), encoded by 1156918.4.264_2.peg.
- Choline sulfate + H2O -> Choline + H+ + sulfate in the cytosol. Choline sulfate sulfohydrolase (EC 3.1.6.6), encoded by g.24921.CDS.1498.
- Choline + NAD+ -> betaine aldehyde + H+ + NADH in the cytosol. choline dehydrogenase (EC 1.1.1.-, 1.1.1.1), encoded by g.24921.CDS.1129 or g.24921.CDS.1754 or g.24921.CDS.2800 or g.24921.CDS.2671 or g.24921.CDS.1817.
- betaine aldehyde + H2O + NAD+ -> glycine betaine + 2 H+ + NADH in the cytosol. betaine-aldehyde dehydrogenase (EC 1.2.1.8), encoded by g.24921.CDS.3332.
- betaine aldehyde + H2O + NADP+ -> glycine betaine + 2 H+ + NADPH in the cytosol. betaine-aldehyde dehydrogenase (EC 1.2.1.8), encoded by g.24921.CDS.3332.
- S-Aminomethyldihydrolipoylprotein + 5,6,7,8-Tetrahydrofolate -> Dihydrolipolprotein + 5,10-Methylenetetrahydrofolate + Ammonium in the cytosol. glycine cleavage complex (EC 2.1.2.10), encoded by ((g.24921.CDS.2846)) or ((g.24921.CDS.1075)).
- Dihydrolipolprotein + NAD+ -> H+ + Lipoylprotein + NADH in the cytosol. glycine-cleavage complex (EC 1.8.1.4), encoded by ((g.24921.CDS.800)) or ((g.24921.CDS.2846)) or ((g.24921.CDS.2846)).
- L-serine + 5,6,7,8-Tetrahydrofolate <-> Glycine + H2O + 5,10-Methylenetetrahydrofolate in the cytosol. Glycine Hydroxymethyltransferase, Reversible (EC 2.1.2.1), encoded by 1156918.4.1425.peg or 1156918.4.2188.peg or 1156918.4.2191.peg.
- H+ + 3-hydroxypyruvate + NADH <-> D-glycerate + NAD+ in the cytosol. glycerate dehydrogenase (EC 1.1.1.29), encoded by ((g.24921.CDS.188)) or ((g.24921.CDS.188)).
- H+ + 3-hydroxypyruvate + NADPH <-> D-glycerate + NADP+ in the cytosol. Glycerate dehydrogenase (NADP) (EC 1.1.1.79, 1.1.1.81), encoded by ((g.24921.CDS.188)) or ((g.24921.CDS.188)).
- L-homoserine + NAD+ <-> L-Aspartate 4-semialdehyde + H+ + NADH in the cytosol. homoserine dehydrogenase (NADH) (EC 1.1.1.3), encoded by 1156918.4.1778.peg.
- L-homoserine + NADP+ <-> L-Aspartate 4-semialdehyde + H+ + NADPH in the cytosol. homoserine dehydrogenase (NADPH) (EC 1.1.1.3), encoded by 1156918.4.1778.peg.
- ATP + L-homoserine -> ADP + H+ + O-phosphonato-L-homoserine(2-) in the cytosol. homoserine kinase (EC 2.7.1.39), encoded by 1156918.4.251_6.peg.
- H2O + O-phosphonato-L-homoserine(2-) -> phosphate + L-threonine in the cytosol. Threonine Synthase (EC 4.2.3.1), encoded by 1156918.4.1777.peg.
- L-threonine -> 2-Oxobutanoate + Ammonium in the cytosol. L-Threonine Deaminase (EC 4.3.1.19), encoded by 1156918.4.1579_3.peg or 1156918.4.2126_2.peg or 1156918.4.889_1.peg.
- 3-Phospho-D-glycerate + NAD+ <-> 3-phosphonatooxypyruvate(3-) + H+ + NADH in the cytosol. 3-Phospho-D-glycerateNAD+ 2-oxidoreductase (EC 1.1.1.95), encoded by 1156918.4.1272.peg or 1156918.4.2010.peg or 1156918.4.2495.peg.
- 3-phosphonatooxypyruvate(3-) + L-glutamate -> 2-Oxoglutarate + O-Phospho-L-serine in the cytosol. Phosphoserine Transaminase (EC 2.6.1.52), encoded by 1156918.4.2190_2.peg or 1156918.4.24_2.peg.
- H2O + O-Phospho-L-serine -> phosphate + L-serine in the cytosol. Phosphoserine Phosphatase (L-Serine) (EC 3.1.3.3), encoded by 1156918.4.1007_4.peg or 1156918.4.1365_7.peg or 1156918.4.2313_4.peg.
- H2O + O2 + Sarcosine -> formaldehyde + Glycine + Hydrogen peroxide in the cytosol. sarcosine oxidase (EC 1.5.3.1), encoded by g.24921.CDS.401.

Genes: 1156918.4.264_2.peg, 1156918.4.1897.peg, g.24921.CDS.3332, g.24921.CDS.1129, g.24921.CDS.1754, g.24921.CDS.2800, g.24921.CDS.2671, g.24921.CDS.1817, g.24921.CDS.1498, g.24921.CDS.2846, g.24921.CDS.1075, g.24921.CDS.800, 1156918.4.1425.peg, 1156918.4.2188.peg, 1156918.4.2191.peg, g.24921.CDS.188, 1156918.4.1778.peg, 1156918.4.251_6.peg, 1156918.4.1272.peg, 1156918.4.2010.peg, 1156918.4.2495.peg, 1156918.4.2190_2.peg, 1156918.4.24_2.peg, 1156918.4.1007_4.peg, 1156918.4.1365_7.peg, 1156918.4.2313_4.peg, g.24921.CDS.401, 1156918.4.1579_3.peg, 1156918.4.2126_2.peg, 1156918.4.889_1.peg, 1156918.4.1777.peg

Subsystem: Glycine, serine, alanine, and threonine metabolism